AGORA2 Streptococcus agalactiae BSU253, a genome-scale metabolic model of Streptococcus agalactiae BSU253: subsystems with one or two reactions

Benzoate degradation
- 2-Hydroxymuconate ⇌ 4-Oxalocrotonate in the cytosol. 4-oxalocrotonate tautomerase (EC 5.3.2.6), encoded by SAG0098_RS112700.
- 2-Carboxy-2,5-dihydro-5-oxofuran-2-acetate + proton → 5-Oxo-4,5-dihydrofuran-2-acetate + Carbon dioxide in the cytosol. 4-carboxymuconolactone decarboxylase (EC 4.1.1.44), encoded by WP_000660664.1 or SAG0098_RS118600.

Zeatin biosynthesis
- ATP + Dimethylallyl diphosphate + proton ⇌ Isopentenyladenosine-5-triphosphate + Diphosphate in the cytosol. 2-Isopentenyl-diphosphate:ATP delta2-isopentenyltransferase, encoded by WP_000690163.1 or SAG0098_RS112525.
- ADP + Dimethylallyl diphosphate + proton ⇌ Isopnetenyladenosine-5-diphosphate + Diphosphate in the cytosol. 2-Isopentenyl-diphosphate:ADP delta2-isopentenyltransferase, encoded by WP_000690163.1 or SAG0098_RS112525.

Toluene degradation
- (Hydroxymethylphenyl)succinyl-CoA + Nicotinamide adenine dinucleotide ⇌ Benzoylsuccinyl-CoA + proton + Nicotinamide adenine dinucleotide - reduced in the cytosol. (3S)-3-Hydroxyacyl-CoA:NAD+ oxidoreductase, encoded by SAG0098_RS110215.
- 4-Methylmuconolactone ⇌ 3-Methylmuconolactone in the cytosol. 4-Carboxymethyl-4-methylbut-2-en-1,4-olide methylmutase, encoded by WP_001875905.1.

Carbon fixation pathways in prokaryotes
- 3-hydroxypropanoyl-CoA(4-) ⇌ Water + acryloyl-CoA(4-) in the cytosol. 3-Hydroxypropionyl-CoA hydro-lyase, encoded by WP_000667365.1.

Aminobenzoate degradation
- 4-nitrophenyl phosphate(2-) + Water → proton + hydrogenphosphate + 4-Hydroxynitrobenzene, p-Nitrophenol in the cytosol. 4-Nitrophenyl phosphate phosphohydrolase (EC 3.1.3.1, 3.1.3.2, 3.1.3.41), encoded by QOR44_RS06790 [WP_000721261.1].
- Benzaldehyde cyanohydrin ⇌ Benzaldehyde + hydrogen cyanide in the cytosol. Mandelonitrile benzaldehyde-lyase, encoded by WP_000934330.1.

Plant polysaccharide degradation
- Apigenin 7-O-beta-D-glucoside + UDP-apiose ⇌ Apigenin 7-O-[beta-D-apiosyl-(1->2)-beta-D-glucoside] + proton + UDP in the cytosol. UDP-apiose:apigenin 7-O-beta-D-glucoside 2-O-beta-D-apiofuranosyltransferase, encoded by SAG0098_RS118230.
- Digalacturonate + Water ⇌ 2 D-Galacturonate in the cytosol. Digalacturonate hydrolase, encoded by SAG0098_RS115725.

N-glycan degradation
- CMP-N-acetyl-beta-neuraminate(2-) + alpha-N-acetylneuraminosyl-(2->3)-beta-D-galactosyl-(1->4)-beta-D-glucosylceramide(1-) ⇌ CMP + GD3 + proton in the cytosol. CMP-N-acetylneuraminate:alpha-N-acetylneuraminyl-2,3-beta-D-galactoside alpha-2,8-N-acetylneuraminyltransferase, encoded by SAG0098_RS116490.
- alpha-N-Acetylneuraminyl-2,3-beta-D-galactosyl-R + CMP-N-acetyl-beta-neuraminate(2-) ⇌ alpha-N-Acetylneuraminyl-2,8-alpha-N-acetylneuraminyl-2,3-beta-D- galactosyl-R + CMP + proton in the cytosol. CMP-N-acetylneuraminate:alpha-N-acetylneuraminyl-2,3-beta-D-galactoside alpha-2,8-N-acetylneuraminyltransferase, encoded by SAG0098_RS116490.

Ascorbate and aldarate metabolism
- L-ascorbate-6-phosphate + Water → 3-keto-L-gulonate-6-phosphate + proton in the cytosol. L-ascorbate 6-phosphate lactonase (EC 3.1.1.-), encoded by SAG0098_RS112000.
- D-Galactarate → 5-Dehydro-4-deoxy-D-glucarate + Water in the cytosol. galactarate dehydratase (EC 4.2.1.42), encoded by SAG0098_RS115195 or WP_000277598.1 or SAG0098_RS118720.

Biotin metabolism
- Holocarboxylase (biotin covalent bound to Lys residue of apoC) + ATP + Bicarbonate → ADP + Carboxybiotin-carboxyl-carrier protein + proton + hydrogenphosphate in the cytosol. biotin-carboxyl-carrier-protein:carbon-dioxide ligase (ADP-forming), encoded by (SAG0098_RS113840 and SAG0098_RS118460 and SAG0098_RS118450 and unknown gene) or WP_001048172.1.
- S-Adenosyl-L-methionine + Dethiobiotin + Sulfur → Biotin + 5-Deoxyadenosine + proton + L-methionine in the cytosol. Biotin synthase (EC 2.8.1.6), encoded by 1105281.3.559.peg.

Atrazine degradation
- Biuret + Water ⇌ Allophanate + Ammonium in the cytosol. biuret amidohydrolase, encoded by WP_000594935.1 or SAG0098_RS116140 or SAG0098_RS115865 or def [WP_001272875.1].
- Biuret + Water + proton ⇌ Carbon dioxide + Ammonium + Urea in the cytosol. Biuret amidohydrolase, encoded by WP_000594935.1 or def [WP_001272875.1] or SAG0098_RS115865 or SAG0098_RS116140.

C5-branched dibasic acid metabolism
- (3S)-Citryl-CoA ⇌ Acetyl-CoA + proton + Oxaloacetate in the cytosol. (3S)-citryl-CoA oxaloacetate-lyase (acetyl-CoA-forming), encoded by WP_000134314.1 or SAG0098_RS110865.
- 2-Oxobutanoate + Carbon dioxide ⇌ proton + Methyloxaloacetate in the cytosol. methyloxaloacetate carboxy-lyase (2-oxobutanoate-forming), encoded by WP_000348826.1 or SAG0098_RS116095.

Steroid metabolism
- 25(S)-trihydroxycoprostanoyl-CoA + Nicotinamide adenine dinucleotide ⇌ 3a,7a-Dihydroxy-5b-24-oxocholestanoyl-CoA + proton + Nicotinamide adenine dinucleotide - reduced in the cytosol. 3alpha,7alpha,24-trihydroxy-5beta-cholestanoyl-CoA oxidoreductase (NAD), encoded by SAG0098_RS110215.

tRNA Charging
- L-Glutamyl-tRNA(Glu) + proton + Nicotinamide adenine dinucleotide phosphate - reduced → L-Glutamate 1-semialdehyde + Nicotinamide adenine dinucleotide phosphate + tRNA (Glu) in the cytosol. glutamyl-tRNA reductase (EC 1.2.1.70), no gene assigned.
- ATP + L-glutamate + tRNA (Glu) → AMP + L-Glutamyl-tRNA(Glu) + Diphosphate in the cytosol. Glutamyl-tRNA synthetase (EC 6.1.1.17), encoded by SAG0098_RS111470.

Sphingolipid metabolism
- Water + sphingomyelin betaine → choline phosphate(1-) + N-acylsphingosine + proton in the cytosol. Sphingomyelin Phosphodiesterase (EC 3.1.4.12), encoded by WP_000033934.1 or SAG0098_RS115645.

Biosynthesis of siderophore group nonribosomal peptides
- Water + Isochorismate → 2,3-Dihydro-2,3-dihydroxybenzoate + Pyruvate in the cytosol. isochorismatase (EC 3.3.2.1), encoded by WP_000158743.1 or SAG0098_RS110280 or WP_000128167.1.

Lipopolysaccharide biosynthesis
- CTP + 3-Deoxy-D-manno-2-octulosonate → CMP-3-deoxy-D-manno-octulosonate + Diphosphate in the cytosol. 3-deoxy-manno-octulosonate cytidylyltransferase (EC 2.7.7.38), encoded by SAG0098_RS115770 or QOR44_RS09075 [WP_000664686.1].
- dTDP-4-dehydro-6-deoxy-L-mannose(2-) + proton + Nicotinamide adenine dinucleotide phosphate - reduced ⇌ dTDP-L-rhamnose + Nicotinamide adenine dinucleotide phosphate in the cytosol. dTDP-4-dehydrorhamnose reductase, reversible (EC 1.1.1.133), encoded by SAG0098_RS118680 or SAG0098_RS118680.

Histone phosphorylation
- Protein serine ⇌ [Protein]-D-serine in the cytosol. [Protein]-L-serine epimerase, encoded by racE [WP_000378351.1] or SAG0098_RS110555.
- ATP + Protein histidine → ADP + proton + Protein N-pros-phosphohistidine in the cytosol. ATP:protein-L-histidine N(pi)-phosphotransferase, encoded by SAG0098_RS114790 or WP_000047535.1.

Limonene and pinene degradation
- cis-2-Methyl-5-isopropylhexa-2,5-dienal + Water + Nicotinamide adenine dinucleotide ⇌ cis-2-Methyl-5-isopropylhexa-2,5-dienoic acid + 2 proton + Nicotinamide adenine dinucleotide - reduced in the cytosol. cis-2-Methyl-5-isopropylhexa-2,5-dienal dehydrogenase, encoded by WP_000542452.1 or SAG0098_RS112825.
- Water + Nicotinamide adenine dinucleotide + trans-2-Methyl-5-isopropylhexa-2,5-dienal ⇌ 2 proton + Nicotinamide adenine dinucleotide - reduced + trans-2-Methyl-5-isopropylhexa-2,5-dienoic acid in the cytosol. trans-2-Methyl-5-isopropylhexa-2,5-dienal dehydrogenase, encoded by SAG0098_RS112825 or WP_000542452.1.

Primary amine metabolism
- Water + N-Methyl-2-oxoglutaramate ⇌ 2-Oxoglutarate + methylammonium in the cytosol. N-Methyl-2-oxoglutaramate methylamidohydrolase, encoded by WP_000392204.1 or WP_000824611.1 or WP_000231320.1.

Citric acid cycle
- ITP(3-) + Oxaloacetate → Carbon dioxide + IDP(3-) + Phosphoenolpyruvate in the cytosol. ITP oxaloacetate carboxy lyase adding ITP phosphoenolpyruvate forming, irreversible, encoded by WP_000595815.1 or SAG0098_RS112765.

Unassigned
- proton + Oxaloacetate → Carbon dioxide + Pyruvate in the cytosol. Oxaloacetate Decarboxylase (EC 1.1.1.38, 1.1.1.40, 4.1.1.-, 4.1.1.3), encoded by SAG0098_RS116095 or WP_000348826.1.
- ATP + D-glycerate → 3-Phospho-D-glycerate + ADP + proton in the cytosol. ATP:(R)-Glycerate 3-Phosphotransferase Ec:2.7.1.31, encoded by SAG0098_RS112920 or WP_000869898.1 or SAG0098_RS0109765 or SAG0098_RS114010.

Cyanoamino acid metabolism
- (Z)-Phenylacetaldehyde oxime ⇌ Benzyl cyanide + Water in the cytosol. (Z)-phenylacetaldehyde-oxime hydro-lyase, encoded by SAG0098_RS110160 or WP_000625941.1 or WP_000369172.1.

Oxidative phosphorylation
- Water + Diphosphate → proton + 2 hydrogenphosphate in the cytosol. Inorganic Diphosphatase (EC 3.6.1.1), encoded by WP_000036015.1 or SAG0098_RS118810.

Lipoate metabolism
- ATP + Lipoate ⇌ lipoyl-AMP(1-) + Diphosphate in the cytosol. RE1944 (EC 2.3.1.65), encoded by SAG0098_RS112805 or SAG0098_RS113595.

Selenoamino acid metabolism
- Water + Se-Adenosylselenohomocysteine → Adenosine + Selenohomocysteine in the cytosol. Se-Adenosylselenohomocysteine Hydrolase (EC 3.3.1.1), encoded by WP_000158743.1 or SAG0098_RS110280 or WP_000128167.1.
- ATP + proton + selenate → Adenylylselenate + Diphosphate in the cytosol. Selenate Adenylyltransferase (EC 2.7.7.4), encoded by WP_000802346.1.

ROS detoxification
- 2 proton + 2 superoxide → Hydrogen peroxide + O2 in the cytosol. Superoxide Dismutase (EC 1.15.1.1), encoded by SAG0098_RS114035.
- Hydrogen peroxide + Reduced thioredoxin → 2 Water + Oxidized thioredoxin in the cytosol. hydrogen peroxide reductase (thioredoxin) (EC 1.11.1.7), encoded by SAG0098_RS110000.

Taurine and hypotaurine metabolism
- Water + Hypotaurine + Nicotinamide adenine dinucleotide ⇌ proton + Nicotinamide adenine dinucleotide - reduced + Taurine in the cytosol. Hypotaurine:NAD+ Oxidoreductase, encoded by WP_000043889.1.
- L-arginine + Taurine ⇌ Ornithine + Taurocyamine in the cytosol. L-arginine:taurine amidinotransferase, encoded by SAG0098_RS117500 or fsa [WP_000873297.1] or SAG0098_RS112045.

Others
- ATP + Dephospho-CoA + proton ⇌ Adenine + 2-(5-triphosphoribosyl)-3-dephospho-CoA in the cytosol. triphosphoribosyl-dephospho-CoA synthase, encoded by upp [WP_000514490.1] or SAG0098_RS110625 or WP_000155910.1 or SAG0098_RS118975.
- Water + Peptide-L-methionine + Oxidized thioredoxin ⇌ Peptide-L-methionine (R)-S-oxide + Reduced thioredoxin in the cytosol. Peptide-methionine thioredoxin-disulfide S-oxidoreductase, encoded by SAG0098_RS113490.

CoA catabolism
- N-[(R)-pantothenoyl]-L-cysteinate + ATP ⇌ N-((R)-4-Phosphopantothenoyl)-L-cysteine + ADP + proton in the cytosol. ATP:Pantothenate 4-Phosphotransferase (EC 2.7.1.33), encoded by SAG0098_RS113400.

Bile acid synthesis
- Nicotinamide adenine dinucleotide + 5beta-cholestane-3alpha,7alpha,26-triol ⇌ proton + Nicotinamide adenine dinucleotide - reduced + 3alpha,7alpha-dihydroxy-5beta-cholestan-26-al in the cytosol. Alcohol Dehydrogenase Bile Acid Biosynthesis, encoded by SAG0098_RS112320 or SAG0098_RS112315 or QOR44_RS07990 [WP_001200719.1].